Iron uptake and metabolism in Pseudomonas putida KT2440
Subsystem of m9-EX_glc_e:7.44Context_Model (extrevaro/e-merlin), a genome-scale metabolic model of Pseudomonas putida KT2440. It holds 15 reactions and 20 genes.
The model file names no subsystems; reactions are grouped by the subsystem or pathway that their identifiers have in BiGG, VMH, KEGG or MetaCyc, so a group may be only a fragment of its pathway.

reaction | equation | compartment | EC | gene rule | PMID
ASP3H: L Aspartate 3 hydroxylase | 2-Oxoglutarate + L-Aspartate + O2 => Erythro 3 HydroxyL aspartate + CO2 + Succinate | cytosol | - | PP_4222 | -
FBACS: Ferribactin synthase  P putida specific | L-2,4-Diaminobutanoate + Erythro 3 HydroxyL aspartate + L-Aspartate + Glycine + N5 hydroxyL ornithine + Ornithine + L-Serine => Ferribactin Pputida KT2440 specific + 6 H2O | cytosol | - | PP_4219 and PP_4220 and PP_4221 and PP_4243 | -
FLDR2: Flavodoxin reductase (NADPH) | 2 Flavodoxin semi oxidized + NADPH => 2 Flavodoxin reduced + H+ + NADP+ | cytosol | - | PP_1638 and PP_4628 | -
FRDO4r: Ferredoxin oxidoreductase | 2 Ferredoxin oxided form 2Fe 2S + H+ + NADP+ <=> 2 Ferredoxin oxided form 2Fe 2S + NADPH | cytosol | - | PP_0847 and PP_4646 | -
FRDO7r: Ferredoxin oxidoreductase | 2 Ferredoxin oxided form 2Fe 2S + H+ + NAD+ <=> 2 Ferredoxin oxided form 2Fe 2S + NADH | cytosol | - | PP_0847 and PP_4646 | -
FRDO5r: Ferredoxin oxidoreductase | Ferredoxin (reduced form 4:2) + H+ + NADP+ <=> Ferredoxin (oxidized form 4:2) + NADPH | cytosol | - | (PP_1625 and PP_1638) or (PP_1625 and PP_4646) | -
ORN5O: L ornithine 5 monooxygenase | O2 + NADH + Ornithine => H2O + N5 hydroxyL ornithine + NAD+ | cytosol | - | PP_3796 | -
PYOVDM1: Pyoverdine maduration I | Ferribactin Pputida KT2440 specific => Pyoverdine precursor I | periplasm | - | PP_4212 and PP_4214 and PP_4215 | -
PYOVDM2: Pyoverdine maduration 2 | Pyoverdine precursor I => Pyoverdine P putida specific | periplasm | - | PP_4213 | -
PYOVD2tex: Pyoverdine export system | ATP C10H12N5O13P3 [cytosol] + H2O [cytosol] + Pyoverdine P putida specific [periplasm] => ADP C10H12N5O10P2 [cytosol] + H+ [cytosol] + Phosphate [cytosol] + Pyoverdine P putida specific [extracellular space] | several | - | PP_4209 and PP_4210 and PP_4211 | -
FE3DCITCH: Ferric dicitrate chelation | 2 Citrate + Iron (Fe3+) <=> Fe(III)dicitrate | cytosol | - | PP_s0001 | -
FE3DCITR: Ferric dicitrate reductase  frxr 42 | Ferredoxin (reduced form 4:2) + 2 Fe(III)dicitrate => 4 Citrate + Ferredoxin (oxidized form 4:2) + 2 Fe2+ | cytosol | - | PP_1638 | -
FE3DCITR3: Ferric dicitrate reductase  fmn | Reduced FMN + 2 Fe(III)dicitrate => 4 Citrate + FMN C17H19N4O9P + 2 Fe2+ + 2 H+ | cytosol | - | PP_1638 or PP_4646 | -
FMNRx2_copy1: FMN reductase | FMN C17H19N4O9P + H+ + NADPH <=> Reduced FMN + NADP+ | cytosol | 1.5.1.-, 1.5.1.38, 1.5.1.39 | PP_1638 | -
FMNRx2_copy2: FMN reductase | FMN C17H19N4O9P + H+ + NADPH => Reduced FMN + NADP+ | cytosol | 1.5.1.-, 1.5.1.38, 1.5.1.39 | PP_0236 or PP_1638 or PP_4646 | -

Genes: PP_4222, PP_4219, PP_4220, PP_4221, PP_4243, PP_s0001, PP_1638, PP_4646, PP_4628, PP_0236, PP_0847, PP_1625, PP_3796, PP_4209, PP_4210, PP_4211, PP_4212, PP_4214, PP_4215, PP_4213